Phosphatidylethanolamine Biosynthesis PE(14:0/22:6(4Z,7Z,10Z,13Z,16Z,19Z)) (SMP0015082, PW015954)

Organism: Homo sapiens
Category: Metabolite Pathway / Metabolic

Summary:
Phosphatidylethanolamines (PE) are a class of phospholipids that incorporate a phosphoric acid headgroup into a diacylglycerol backbone. They are the second most abundant phospholipid in eukaryotic cell membranes, and contrary to phosphatidylcholine, it is concentrated with phosphatidylserine in the cell membrane's inner leaflet. In Homo sapiens, there exist two phosphatidylethanolamine biosynthesis pathways. In the visualization, all enzymes that are dark green in colour are membrane-localized. The first pathway synthesizes phosphatidylethanolamine from ethanolamine via the Kennedy pathway. First, the cytosol-localized enzyme choline/ethanolamine kinase catalyzes the conversion of choline into phosphocholine. Second, choline-phosphate cytidylyltransferase, localized to the endoplasmic reticulum membrane, catalyzes the conversion of phosphocholine to CDP-choline. Last, choline/ethanolaminephosphotransferase catalyzes phosphatidylcholine biosynthesis from CDP-choline. It requires either magnesium or manganese ions as cofactors. Phosphatidylethanolamine is also synthesized from phosphatidylserine at the mitochondrial inner membrane by phosphatidylserine decarboxylase. Phosphatidylserine, itself, is synthesized using a base-exchange reaction with phosphatidylcholine. This reaction is catalyzed by phosphatidylserine synthase which is located in the endoplasmic reticulum membrane.

Proteins:
Phosphatidylserine synthase 1 (PTDSS1, P48651); Phosphatidylserine decarboxylase proenzyme (PISD, Q9UG56); Ethanolamine-phosphate cytidylyltransferase (PCYT2, Q99447); Choline/ethanolaminephosphotransferase 1 (CEPT1, Q9Y6K0); Choline kinase alpha (CHKA, P35790)

Metabolites:
Adenosine diphosphate; Adenosine triphosphate; CDP-Ethanolamine; Carbon dioxide; Choline; Cytidine monophosphate; Cytidine triphosphate; DG(14:0/22:6(4Z,7Z,10Z,13Z,16Z,19Z)/0:0); Ethanolamine; Hydrogen Ion; L-Serine; O-Phosphoethanolamine; PC(14:0/22:6(4Z,7Z,10Z,13Z,16Z,19Z)); PE(14:0/22:6(4Z,7Z,10Z,13Z,16Z,19Z)); PS(14:0/22:6(4Z,7Z,10Z,13Z,16Z,19Z)); Pyrophosphate

Reactions and transport:
1. Ethanolamine + Adenosine triphosphate => Adenosine diphosphate + Hydrogen Ion + O-Phosphoethanolamine; catalyst: Choline kinase alpha (CHKA); EC 2.7.1.82
2. Cytidine triphosphate + O-Phosphoethanolamine => CDP-Ethanolamine + Pyrophosphate; catalyst: Ethanolamine-phosphate cytidylyltransferase (PCYT2); EC 2.7.7.14
3. CDP-Ethanolamine + DG(14:0/22:6(4Z,7Z,10Z,13Z,16Z,19Z)/0:0) => Cytidine monophosphate + PE(14:0/22:6(4Z,7Z,10Z,13Z,16Z,19Z)); catalyst: Choline/ethanolaminephosphotransferase 1 (CEPT1)
4. L-Serine + PC(14:0/22:6(4Z,7Z,10Z,13Z,16Z,19Z)) => Choline + PS(14:0/22:6(4Z,7Z,10Z,13Z,16Z,19Z)); catalyst: Phosphatidylserine synthase 1 (PTDSS1); EC 2.7.8.-
5. PS(14:0/22:6(4Z,7Z,10Z,13Z,16Z,19Z)) => PE(14:0/22:6(4Z,7Z,10Z,13Z,16Z,19Z)) + Carbon dioxide; catalyst: Phosphatidylserine decarboxylase proenzyme (PISD)

Linked pathways:
Phosphatidylcholine Biosynthesis via PC(14:0/22:6(4Z,7Z,10Z,13Z,16Z,19Z))

References:
PMID 22791820, PMID 10893425, PMID 19915674, PMID 1618328, PMID 16554811, PMID 15489334, PMID 9083101, PMID 14702039